# Ubiquinone and other terpenoid-quinone biosynthesis - Chlamydia trachomatis A/HAR-13
KEGG pathway cta00130
Organism: Chlamydia trachomatis A/HAR-13 (Prokaryotes > Bacteria > Chlamydiota > Chlamydia)
Genes are placed on KEGG's reference pathway by orthology. The organism may not use every step.
Class: Metabolism > Metabolism of cofactors and vitamins

Ubiquinone (UQ), also called coenzyme Q, and plastoquinone (PQ) are electron carriers in oxidative phosphorylation and photosynthesis, respectively. The quinoid nucleus of ubiquinone is derived from the shikimate pathway; 4-hydroxybenzoate is directly formed from chorismate in bacteria, while it can be formed from either chorismate or tyrosine in yeast. The following biosynthesis of terpenoid moiety involves reactions of prenylation, decarboxylation, and three hydroxylations alternating with three methylations. The order of these reactions are somewhat different between bacteria and yeast. Phylloquinone (vitamin K1), menaquinone (vitamin K2), and tocopherol (vitamin E) are fat-soluble vitamins. Phylloquinone is a compound present in all photosynthetic plants serving as a cofactor for photosystem I-mediated electron transport. Menaquinone is an obligatory component of the electron-transfer pathway in bacteria.

[Reactions]
* 4-Hydroxybenzoate + all-trans-Polyprenyl diphosphate => 4-Hydroxy-3-polyprenylbenzoate. all-trans-Polyprenyl diphosphate + 4-Hydroxybenzoate <=> 4-Hydroxy-3-polyprenylbenzoate + Diphosphate (R05000, EC 2.5.1.39). Catalysed by 4-hydroxybenzoate polyprenyltransferase: ubiA (CTA_0239).
* 2-Methoxy-6-all-trans-polyprenyl-1,4-benzoquinol => 5-Methoxy-2-methyl-3-(all-trans-polyprenyl)benzene-1,4-diol. S-Adenosyl-L-methionine + 2-Methoxy-6-all-trans-polyprenyl-1,4-benzoquinol <=> S-Adenosyl-L-homocysteine + 5-Methoxy-2-methyl-3-(all-trans-polyprenyl)benzene-1,4-diol (R09737, EC 2.1.1.201). Catalysed by demethylmenaquinone methyltransferase / 2-methoxy-6-polyprenyl-1,4-benzoquinol methylase: ubiE (CTA_0468).
* Demethylmenaquinol => Menaquinol. Demethylmenaquinol + S-Adenosyl-L-methionine <=> Menaquinol + S-Adenosyl-L-homocysteine (R09736, EC 2.1.1.163). Catalysed by demethylmenaquinone methyltransferase / 2-methoxy-6-polyprenyl-1,4-benzoquinol methylase: ubiE.
* 4-Hydroxy-3-polyprenylbenzoate => 2-Polyprenylphenol. 2-Polyprenylphenol + CO2 <=> 4-Hydroxy-3-polyprenylbenzoate (R04985, EC 4.1.1.98). Catalysed by flavin prenyltransferase: ubiX (CTA_0240).
* 3-[(1-Carboxyvinyl)oxy]benzoate => 6-Amino-6-deoxyfutalosine. S-Adenosyl-L-methionine + 3-[(1-Carboxyvinyl)oxy]benzoate + H2O <=> 6-Amino-6-deoxyfutalosine + L-Methionine + HCO3- (R10667, EC 2.5.1.120). Catalysed by aminodeoxyfutalosine synthase: CTA_0466.
* Dehypoxanthine futalosine => Cyclic dehypoxanthine futalosine. Dehypoxanthine futalosine + S-Adenosyl-L-methionine <=> Cyclic dehypoxanthine futalosine + 5'-Deoxyadenosine + L-Methionine (R08588, EC 1.21.98.1). Catalysed by cyclic dehypoxanthinyl futalosine synthase: CTA_0837.
* 2-Polyprenyl-6-methoxy-1,4-benzoquinone + S-Adenosyl-L-methionine <=> 2-Polyprenyl-3-methyl-6-methoxy-1,4-benzoquinone + S-Adenosyl-L-homocysteine (R08774). Catalysed by demethylmenaquinone methyltransferase / 2-methoxy-6-polyprenyl-1,4-benzoquinol methylase: ubiE.

[Compounds on the reference map, across all species]
L-Tyrosine; 4-Hydroxybenzoate; p-Coumaroyl-CoA; Chorismate; Geranyl diphosphate; Ubiquinone; Homogentisate; 4-Coumarate; Menaquinone; Isochorismate; 3-(4-Hydroxyphenyl)pyruvate; all-trans-Hexaprenyl diphosphate; Ubiquinone-9; Phylloquinone; alpha-Tocopherol; gamma-Tocopherol; 2-Succinylbenzoate; 4-Hydroxybenzoyl-CoA; 2-Succinylbenzoyl-CoA; Phylloquinol; 1,4-Dihydroxy-2-naphthoate; 3-(4-Hydroxyphenyl)lactate; 3-Nonaprenyl-4-hydroxybenzoate; 4-(beta-D-Glucosyloxy)benzoate; all-trans-Nonaprenyl diphosphate; all-trans-Octaprenyl diphosphate; 3-Hexaprenyl-4,5-dihydroxybenzoate; 3-Hexaprenyl-4-hydroxy-5-methoxybenzoate; Phytyl diphosphate; 2-Hexaprenyl-6-methoxyphenol; 2-Hexaprenyl-6-methoxy-1,4-benzoquinone; 2-Hexaprenyl-3-methyl-6-methoxy-1,4-benzoquinone; 2-Hexaprenyl-3-methyl-5-hydroxy-6-methoxy-1,4-benzoquinone; 2-Polyprenylphenol; 3-Octaprenyl-4-hydroxybenzoate; 2-Octaprenylphenol; 2-Octaprenyl-6-hydroxyphenol; 2-Octaprenyl-6-methoxyphenol; 2-Octaprenyl-6-methoxy-1,4-benzoquinone; 2-Octaprenyl-3-methyl-6-methoxy-1,4-benzoquinone; 2-Octaprenyl-3-methyl-5-hydroxy-6-methoxy-1,4-benzoquinone; (1R,6R)-6-Hydroxy-2-succinylcyclohexa-2,4-diene-1-carboxylate; 2-Demethylmenaquinone; Menaquinol; all-trans-Polyprenyl diphosphate; 4-Hydroxy-3-polyprenylbenzoate; Vitamin K1 epoxide; Spirodilactone; Plastoquinone-9; Geranylhydroquinone; 2-Phytyl-1,4-naphthoquinone; 3-Hexaprenyl-4-hydroxybenzoate; delta-Tocopherol; beta-Tocopherol; 1,4-Dihydroxy-2-naphthoyl-CoA; 2-Methyl-6-phytylquinol; 2,3-Dimethyl-5-phytylquinol; 2-Succinyl-5-enolpyruvyl-6-hydroxy-3-cyclohexene-1-carboxylate; Futalosine; Dehypoxanthine futalosine; Cyclic dehypoxanthine futalosine; 1,4-Dihydroxy-6-naphthoate; Shikonin; all-trans-Decaprenyl diphosphate; 2-Polyprenyl-6-hydroxyphenol; 2-Polyprenyl-6-methoxyphenol; 3,4-Dihydroxy-5-polyprenylbenzoate; 3-Methoxy-4-hydroxy-5-polyprenylbenzoate; 2-Polyprenyl-6-methoxy-1,4-benzoquinone; 2-Polyprenyl-3-methyl-6-methoxy-1,4-benzoquinone; 2-Polyprenyl-3-methyl-5-hydroxy-6-methoxy-1,4-benzoquinone; Ubiquinone-6; Ubiquinone-8; 2-Methyl-6-solanyl-1,4-benzoquinol; Geranyl-hydroxybenzoate; 3''-Hydroxy-geranylhydroquinone; Deoxyshikonin; Dihydroechinofuran; Dihydroshikonofuran; 2,3-Epoxymenaquinone
